# Bacterial chemotaxis - Aeromonas sp. ASNIH3
KEGG pathway aea02030
Organism: Aeromonas sp. ASNIH3 (Prokaryotes > Bacteria > other Gammaproteobacteria > Aeromonas)
Derived from the reference map by orthology, which does not show that the pathway is active here.
Class: Cellular Processes > Cell motility

Interactions and regulation (reference wiring, genes placed by orthology):
  Key: -> activation, -| inhibition, => induced expression, =| repressed expression, --- binding, -+- dissociation, ..> indirect effect, -/- lost interaction, ... state change.
  C2U39_06595 [cheA] -> C2U39_06585 [cheY]; C2U39_06600 [cheB]; C2U39_04415 [cheV]/C2U39_14265 [cheV]/C2U39_17580 [cheV] (phosphorylation)
  C2U39_06600 [cheB] -> C2U39_01995 [mcp] group (C2U39_01995 [mcp], C2U39_02065 [mcp], C2U39_02765 [mcp], C2U39_03535 [mcp], C2U39_04710 [mcp], C2U39_05035 [mcp], C2U39_05735 [mcp], C2U39_06910 [mcp], C2U39_07555 [mcp], C2U39_08150 [mcp], C2U39_08205 [mcp], C2U39_08365 [mcp], C2U39_08415 [mcp], C2U39_09055 [mcp], C2U39_10805 [mcp], C2U39_10870 [mcp], C2U39_12120 [mcp], C2U39_13615 [mcp], C2U39_15180 [mcp], C2U39_16730 [mcp], C2U39_16940 [mcp], C2U39_17315 [mcp], C2U39_17910 [mcp], C2U39_18530 [mcp], C2U39_18850 [mcp], C2U39_20475 [mcp], C2U39_20545 [mcp]); C2U39_03955 [aer] group (C2U39_03955 [aer], C2U39_06410 [aer], C2U39_13030 [aer], C2U39_18730 [aer]) (demethylation, inhibition)
  C2U39_03955 [aer] group -> the complex of C2U39_06620 [cheW]/C2U39_06625 [cheW] + C2U39_06595 [cheA]
  C2U39_01995 [mcp] group -> the complex of C2U39_06620 [cheW]/C2U39_06625 [cheW] + C2U39_06595 [cheA]
  C2U39_06585 [cheY] ..> the complex of fliN + C2U39_06530 [fliM] + fliG/C2U39_06500 [fliG]
  the complex of fliN + C2U39_06530 [fliM] + fliG/C2U39_06500 [fliG] ..> the complex of motA group (motA, motC, C2U39_05270 [motA], C2U39_12525 [motA]) + motB group (motB, C2U39_02565 [motB], C2U39_06610 [motB], C2U39_12530 [motB])
  C2U39_14260 [cheR] -> C2U39_01995 [mcp] group; C2U39_03955 [aer] group (methylation, inhibition)
  C2U39_06590 [cheZ] -| C2U39_06585 [cheY] (dephosphorylation)
  C2U39_19465 [cheX] -| C2U39_06585 [cheY] (dephosphorylation)
  fliN -| C2U39_06585 [cheY] (dephosphorylation)
  Maltose -> C2U39_07855 [malE]
  D-Ribose -> C2U39_11175 [rbsB]
  D-Galactose -> C2U39_20560 [mglB]

Genes:
  C2U39_01995: methyl-accepting chemotaxis protein [K03406]
  C2U39_02065: methyl-accepting chemotaxis protein [K03406]
  C2U39_02765: methyl-accepting chemotaxis protein [K03406]
  C2U39_03535: methyl-accepting chemotaxis protein [K03406]
  C2U39_04710: methyl-accepting chemotaxis protein [K03406]
  C2U39_05035: methyl-accepting chemotaxis protein [K03406]
  C2U39_05735: methyl-accepting chemotaxis protein [K03406]
  C2U39_06910: methyl-accepting chemotaxis protein [K03406]
  C2U39_07555: methyl-accepting chemotaxis protein [K03406]
  C2U39_08150: methyl-accepting chemotaxis protein [K03406]
  C2U39_08205: hypothetical protein [K03406]
  C2U39_08365: methyl-accepting chemotaxis protein [K03406]
  C2U39_08415: methyl-accepting chemotaxis protein [K03406]
  C2U39_09055: methyl-accepting chemotaxis protein [K03406]
  C2U39_10805: methyl-accepting chemotaxis protein [K03406]
  C2U39_10870: methyl-accepting chemotaxis protein [K03406]
  C2U39_12120: methyl-accepting chemotaxis protein [K03406]
  C2U39_13615: hypothetical protein [K03406]
  C2U39_15180: hypothetical protein [K03406]
  C2U39_16730: methyl-accepting chemotaxis protein [K03406]
  C2U39_16940: methyl-accepting chemotaxis protein [K03406]
  C2U39_17315: methyl-accepting chemotaxis protein [K03406]
  C2U39_17910: methyl-accepting chemotaxis protein [K03406]
  C2U39_18530: methyl-accepting chemotaxis protein [K03406]
  C2U39_18850: chemotaxis protein [K03406]
  C2U39_20475: methyl-accepting chemotaxis protein [K03406]
  C2U39_20545: methyl-accepting chemotaxis protein [K03406]
  C2U39_03955: chemotaxis protein [K03776]
  C2U39_06410: aerotaxis receptor Aer [K03776]
  C2U39_13030: aerotaxis receptor Aer [K03776]
  C2U39_18730: PAS domain S-box protein [K03776]
  C2U39_07855: maltose/maltodextrin ABC transporter substrate-binding protein MalE [K10108]
  C2U39_11175: ribose ABC transporter substrate-binding protein RbsB [K10439]
  C2U39_20560: galactose/glucose ABC transporter substrate-binding protein MglB [K10540]
  C2U39_06595: chemotaxis protein CheA [K03407; EC 2.7.13.3]
  C2U39_06620: chemotaxis protein CheW [K03408]
  C2U39_06625: chemotaxis protein CheW [K03408]
  C2U39_06585: chemotaxis protein CheY [K03413]
  C2U39_06590: protein phosphatase CheZ [K03414]
  C2U39_19465: chemotaxis protein CheX [K03409]
  C2U39_06600: chemotaxis response regulator protein-glutamate methylesterase [K03412; EC 3.1.1.61, 3.5.1.44]
  C2U39_04415: chemotaxis protein CheV [K03415]
  C2U39_14265: chemotaxis protein CheV [K03415]
  C2U39_17580: chemotaxis protein CheW [K03415]
  C2U39_14260: chemotaxis protein CheR [K00575; EC 2.1.1.80]
  fliG (C2U39_02415): flagellar motor switch protein FliG [K02410]
  C2U39_06500: flagellar motor switch protein FliG [K02410]
  C2U39_06530: flagellar motor switch protein FliM [K02416]
  fliN (C2U39_02370): flagellar motor switch protein FliN [K02417]
  fliN (C2U39_06535): flagellar motor switch protein FliN [K02417]
  motA (C2U39_02560): flagellar motor stator protein MotA [K02556]
  C2U39_05270: flagellar motor protein PomA [K02556]
  motC (C2U39_06605): flagellar motor protein [K02556]
  C2U39_12525: chemotaxis protein MotA [K02556]
  C2U39_02565: LafU [K02557]
  motB (C2U39_05275): flagellar motor protein MotB [K02557]
  C2U39_06610: cell envelope biogenesis protein OmpA [K02557]
  C2U39_12530: flagellar motor protein MotB [K02557]
